Pathway: Bacterial chemotaxis - Dyella sp. M7H15-1
KEGG pathway dye02030
Organism: Dyella sp. M7H15-1 (Prokaryotes > Bacteria > other Gammaproteobacteria > Dyella)
Derived from the reference map by orthology, which does not show that the pathway is active here.
Class: Cellular Processes > Cell motility

[Interactions and regulation (reference wiring, genes placed by orthology)]
  The complex of fliN + EO087_10025 [fliM] + fliG acts indirectly on the complex of motA + EO087_10050 [motB].

[Genes]
  EO087_06200: chemotaxis protein CheB [K03412; EC 3.1.1.61, 3.5.1.44]
  EO087_06195: protein-glutamate O-methyltransferase CheR [K00575; EC 2.1.1.80]
  fliG (EO087_10105): flagellar motor switch protein FliG [K02410]
  EO087_10025: FliM/FliN family flagellar motor switch protein [K02416]
  fliN (EO087_10020): flagellar motor switch protein FliN [K02417]
  motA (EO087_10055): flagellar motor stator protein MotA [K02556]
  EO087_10050: histidine kinase [K02557]
